Path2Models BMID000000140266: Fatty acid biosynthesis
Organism: Caldicellulosiruptor saccharolyticus (strain ATCC 43494 / DSM 8903)
20 reactions and 4 genes.
The model assigns no subsystems; reactions are grouped by the KEGG pathway of their KEGG reaction, so a group may be only a fragment of its pathway. Arrows are two-way because the pipeline did not curate directions.

- H2O + (2E)-Octadecenoyl-[acp] ⇌ 3-Hydroxyoctadecanoyl-[acp] in the intracellular. R07764 (EC 4.2.1.134), encoded by Csac_1364.
- H(+) + 3-Oxostearoyl-[acp] + NADPH ⇌ 3-Hydroxyoctadecanoyl-[acp] + NADP(+) in the intracellular. R07763 (EC 1.1.1.100), encoded by Csac_1605.
- H(+) + 3-oxopalmitoyl-[acyl-carrier protein] + NADPH ⇌ (3R)-3-Hydroxypalmitoyl-[acyl-carrier protein] + NADP(+) in the intracellular. (3R)-3-Hydroxypalmitoyl-[acyl-carrier-protein]:NADP+ oxidoreductase (EC 1.1.1.100, 2.3.1.85, 2.3.1.86), encoded by Csac_1605.
- H2O + trans-Hexadec-2-enoyl-[acp] ⇌ (3R)-3-Hydroxypalmitoyl-[acyl-carrier protein] in the intracellular. (3R)-3-Hydroxypalmitoyl-[acyl-carrier-protein] hydro-lyase (EC 2.3.1.85, 2.3.1.86, 4.2.1.59, 4.2.1.61), encoded by Csac_1364.
- H(+) + 3-Oxotetradecanoyl-[acp] + NADPH ⇌ (3R)-3-Hydroxytetradecanoyl-[acyl-carrier protein] + NADP(+) in the intracellular. (3R)-3-Hydroxytetradecanoyl-[acyl-carrier-protein]:NADP+ oxidoreductase (EC 1.1.1.100, 2.3.1.85, 2.3.1.86), encoded by Csac_1605.
- H2O + trans-Tetradec-2-enoyl-[acp] ⇌ (3R)-3-Hydroxytetradecanoyl-[acyl-carrier protein] in the intracellular. (3R)-3-Hydroxypalmitoyl-[acyl-carrier-protein] hydro-lyase (EC 2.3.1.85, 2.3.1.86, 4.2.1.59, 4.2.1.61), encoded by Csac_1364.
- H(+) + 3-Oxododecanoyl-[acp] + NADPH ⇌ (R)-3-Hydroxydodecanoyl-[acp] + NADP(+) in the intracellular. (3R)-3-Hydroxydodecanoyl-[acyl-carrier-protein]:NADP+ oxidoreductase (EC 1.1.1.100, 2.3.1.85, 2.3.1.86), encoded by Csac_1605.
- H2O + trans-Dodec-2-enoyl-[acp] ⇌ (R)-3-Hydroxydodecanoyl-[acp] in the intracellular. (3R)-3-Hydroxybutanoyl-[acyl-carrier-protein] hydro-lyase (EC 2.3.1.85, 2.3.1.86, 4.2.1.58, 4.2.1.59, 4.2.1.60, 4.2.1.61), encoded by Csac_1364.
- H(+) + 3-Oxodecanoyl-[acp] + NADPH ⇌ (3R)-3-Hydroxydecanoyl-[acyl-carrier protein] + NADP(+) in the intracellular. (3R)-3-Hydroxydecanoyl-[acyl-carrier-protein]:NADP+ oxidoreductase (EC 1.1.1.100, 2.3.1.85, 2.3.1.86), encoded by Csac_1605.
- H2O + trans-Dec-2-enoyl-[acp] ⇌ (3R)-3-Hydroxydecanoyl-[acyl-carrier protein] in the intracellular. (3R)-3-Hydroxybutanoyl-[acyl-carrier-protein] hydro-lyase (EC 2.3.1.85, 2.3.1.86, 4.2.1.58, 4.2.1.59, 4.2.1.60, 4.2.1.61), encoded by Csac_1364.
- H(+) + 3-Oxooctanoyl-[acp] + NADPH ⇌ (3R)-3-Hydroxyoctanoyl-[acyl-carrier protein] + NADP(+) in the intracellular. (3R)-3-Hydroxyoctanoyl-[acyl-carrier-protein]:NADP+ oxidoreductase (EC 1.1.1.100, 2.3.1.85, 2.3.1.86), encoded by Csac_1605.
- H2O + trans-Oct-2-enoyl-[acp] ⇌ (3R)-3-Hydroxyoctanoyl-[acyl-carrier protein] in the intracellular. (3R)-3-Hydroxybutanoyl-[acyl-carrier-protein] hydro-lyase (EC 2.3.1.85, 2.3.1.86, 4.2.1.58, 4.2.1.59, 4.2.1.61), encoded by Csac_1364.
- H(+) + 3-Oxohexanoyl-[acp] + NADPH ⇌ (R)-3-Hydroxyhexanoyl-[acp] + NADP(+) in the intracellular. (3R)-3-Hydroxyhexanoyl-[acyl-carrier-protein]:NADP+ oxidoreductase (EC 1.1.1.100, 2.3.1.85, 2.3.1.86), encoded by Csac_1605.
- H2O + trans-Hex-2-enoyl-[acp] ⇌ (R)-3-Hydroxyhexanoyl-[acp] in the intracellular. (3R)-3-Hydroxybutanoyl-[acyl-carrier-protein] hydro-lyase (EC 2.3.1.85, 2.3.1.86, 4.2.1.58, 4.2.1.59), encoded by Csac_1364.
- H(+) + acetoacetyl-[acyl-carrier protein] + NADPH ⇌ NADP(+) + (3R)-3-Hydroxybutanoyl-[acyl-carrier protein] in the intracellular. (3R)-3-Hydroxybutanoyl-[acyl-carrier protein]:NADP+ oxidoreductase (EC 1.1.1.100, 2.3.1.85, 2.3.1.86), encoded by Csac_1605.
- H2O + But-2-enoyl-[acyl-carrier protein] ⇌ (3R)-3-Hydroxybutanoyl-[acyl-carrier protein] in the intracellular. (3R)-3-Hydroxybutanoyl-[acyl-carrier-protein] hydro-lyase (EC 4.2.1.58, 4.2.1.59), encoded by Csac_1364.
- CoA + acetyl-[acyl-carrier protein] ⇌ acetyl-CoA(4-) + holo-[acyl-carrier protein] in the intracellular. acetyl-CoA:[acyl-carrier-protein] S-acetyltransferase (EC 2.3.1.179, 2.3.1.180, 2.3.1.38, 2.3.1.41, 2.3.1.85, 2.3.1.86), encoded by Csac_1603.
- acetyl-[acyl-carrier protein] + carboxyacetyl-[acyl-carrier protein] ⇌ acetoacetyl-[acyl-carrier protein] + CO(2) + holo-[acyl-carrier protein] in the intracellular. Acyl-[acyl-carrier-protein]:malonyl-[acyl-carrier-protein] C-acyltransferase (decarboxylating) (EC 2.3.1.179, 2.3.1.180, 2.3.1.41, 2.3.1.85, 2.3.1.86), encoded by Csac_1603.
- CoA + carboxyacetyl-[acyl-carrier protein] ⇌ malonyl-CoA(5-) + holo-[acyl-carrier protein] in the intracellular. Malonyl-CoA:[acyl-carrier-protein] S-malonyltransferase (EC 2.3.1.0, 2.3.1.39, 2.3.1.85, 2.3.1.86), encoded by Csac_1604.
- H2O + a dodecanoyl-[acp] ⇌ H(+) + laurate + holo-[acyl-carrier protein] in the intracellular. Dodecanoyl-[acyl-carrier-protein] hydrolase (EC 3.1.2.14, 3.1.2.21), no gene assigned.